Organism: Rattus norvegicus
Category: Metabolic

## Steps
1. NADH + Dihydroxyacetone phosphate + Hydrogen Ion => NAD + Glycerol 3-phosphate; enzyme: Glycerol-3-phosphate dehydrogenase [NAD(+)], cytoplasmic (Gpd1l)
2. Isoeicosanoyl-CoA + Glycerol 3-phosphate => Coenzyme A + LPA(i-20:0/0:0); enzyme: Glycerol-3-phosphate acyltransferase 2, mitochondrial (Gpat2)
3. Transport: LPA(i-20:0/0:0) [Mitochondrial Outer Membrane] => LPA(i-20:0/0:0) [Endoplasmic Reticulum Membrane]
4. LPA(i-20:0/0:0) + Isoheptadecanoyl-CoA => Coenzyme A + PA(i-20:0/i-17:0); enzyme: 1-acylglycerol-3-phosphate O-acyltransferase 1
5. Water + PA(i-20:0/i-17:0) => DG(i-20:0/i-17:0/0:0) + Phosphate; enzyme: Lipin 2
6. DG(i-20:0/i-17:0/0:0) + Isooctadecanoyl-CoA => Coenzyme A + TG(i-20:0/i-17:0/i-18:0); enzyme: Diacylglycerol O-acyltransferase (Dgat1)

## Linked pathways
Glycolysis via Dihydroxyacetone phosphate

## Proteins
Glycerol-3-phosphate dehydrogenase [NAD(+)] (Gpd1l, D3ZAP9); Glycerol-3-phosphate acyltransferase 2, mitochondrial (Gpat2, D3ZI76); 1-acylglycerol-3-phosphate O-acyltransferase 1; Lipin 2; Diacylglycerol O-acyltransferase 1 (Dgat1, Q9ERM3)

## Metabolites
Coenzyme A; DG(i-20:0/i-17:0/0:0); Dihydroxyacetone phosphate; Glycerol 3-phosphate; Hydrogen Ion; Isoeicosanoyl-CoA; Isoheptadecanoyl-CoA; Isooctadecanoyl-CoA; LPA(i-20:0/0:0); NAD; NADH; PA(i-20:0/i-17:0); Phosphate; TG(i-20:0/i-17:0/i-18:0); Water

## Description
A triglyceride (TG, triacylglycerol, TAG, or triacylglyceride) is an ester derived from glycerol and three fatty acids. Triglycerides are the main constituents of body fat in humans and other animals, as well as vegetable fat. They are also present in the blood to enable the bidirectional transference of adipose fat and blood glucose from the liver, and are a major component of human skin oils (Wikipedia). De novo biosynthesis of triglycerides is also known as the phosphatidic acid pathway, and it is mainly associated with the liver and adipose tissue. All membrane-localized enzymes are coloured dark green in the image. First, dihydroxyacetone phosphate (or glycerone phosphate) from glycolysis is used by the cytosolic enzyme glycerol-3-phosphate dehydrogenase [NAD(+)] to synthesize sn-glycerol 3-phosphate. Second, the mitochondrial outer membrane enzyme glycerol-3-phosphate acyltransferase esterifies an acyl-group to the sn-1 position of sn-glycerol 3-phosphate to form 1-acyl-sn-glycerol 3-phosphate (lysophosphatidic acid or LPA). The next three steps are localized to the endoplasmic reticulum membrane. The enzyme 1-acyl-sn-glycerol-3-phosphate acyltransferase converts LPA into phosphatidic acid (1,2-diacyl-sn-glycerol 3-phosphate) by esterifying an acyl-group to the sn-2 position of the glycerol backbone. Next, magnesium-dependent phosphatidate phosphatase catalyzes the conversion of phosphatidic acid into diacylglycerol. Last, the enzyme diacylglycerol O-acyltransferase synthesizes triacylglycerol from diacylglycerol and a fatty acyl-CoA.

Pathway: De Novo Triacylglycerol Biosynthesis TG(i-20:0/i-17:0/i-18:0) (SMP0107532, PW108573)